AGORA2 Helicobacter pylori Hp M6: Drug metabolism
Organism: Helicobacter pylori Hp M6
4 reactions and 2 genes.
Reactions are grouped by the subsystem they have in other AGORA2 strains.

- Chloramphenicol + proton + Nicotinamide adenine dinucleotide phosphate - reduced <-> Water + Nicotinamide adenine dinucleotide phosphate + Nitrosochloramphenicol in the cytoplasm. Chloramphenicol Microbiota nitroreduction, encoded by 992122.3.935.peg or 992122.3.936.peg.
- 4 proton [cytoplasm] + 0.5 O2 [cytoplasm] + Ubiquinol-8 [cytoplasm] -> Water [cytoplasm] + 4 proton [periplasm] + Ubiquinone-8 [cytoplasm]. Cytochrome Cbb3 oxidase (Ubiquinol), periplasmatic, no gene assigned.
- Clonazepam + 3 proton + 3 Nicotinamide adenine dinucleotide phosphate - reduced <-> 7-Aminoclonazepam + 2 Water + 3 Nicotinamide adenine dinucleotide phosphate in the cytoplasm. Clonazepam Microbiota nitroreduction, encoded by 992122.3.935.peg or 992122.3.936.peg.
- 3 proton + 3 Nicotinamide adenine dinucleotide phosphate - reduced + Nitrazepam, Benzalin, Neozepam <-> 7-Amino Nitrozepam + 2 Water + 3 Nicotinamide adenine dinucleotide phosphate in the cytoplasm. Nitrazepam Microbiota nitroreduction, encoded by 992122.3.935.peg or 992122.3.936.peg.

Genes: 992122.3.935.peg, 992122.3.936.peg